One subsystem of Escherichia coli UTI89 UPEC (Bhagyasri20/ScRNA_seq), a genome-scale metabolic model of Escherichia coli UTI89: 3 reactions and 3 genes.
The model file names no subsystems; reactions are grouped by the subsystem or pathway that their identifiers have in BiGG, VMH, KEGG or MetaCyc, so a group may be only a fragment of its pathway.

1. Methylglyoxal Synthase, EC 4.2.3.3
   Dihydroxyacetone phosphate -> Methylglyoxal + phosphate  (cytosol)
   Genes: 364106.8.peg.1105

2. Lactoylglutathione Lyase, EC 4.4.1.5
   Reduced glutathione + Methylglyoxal -> (R)-S-lactoylglutathionate(1-)  (cytosol)
   Genes: 364106.8.peg.1884

3. Hydroxyacylglutathione Hydrolase, EC 3.1.2.6
   H2O + (R)-S-lactoylglutathionate(1-) -> Reduced glutathione + H+ + D-lactate  (cytosol)
   Genes: 364106.8.peg.349

Genes: 364106.8.peg.1105, 364106.8.peg.349, 364106.8.peg.1884

Subsystem: Methylglyoxal Metabolism